Fatty Acid Metabolism in an organism or community that the file does not name
Subsystem of SRR9220546.asm1 (Gibbons-Lab/2021_microbiome_course_data), a genome-scale metabolic model of an organism or community that the file does not name. It holds 15 reactions and 4 genes.
The model file names no subsystems; reactions are grouped by the subsystem or pathway that their identifiers have in BiGG, VMH, KEGG or MetaCyc, so a group may be only a fragment of its pathway.

reaction | equation | compartment | EC | gene rule | PMID
Fatty acid  CoA ligase  tetradecenoate | ATP + CoA + Tetradecenoate (n-C14:1) → AMP + Diphosphate + Tetradecenoyl-CoA (n-C14:1CoA) | cytosol | 6.2.1.3 | k141_133_5 | -
Fatty acid  CoA ligase  hexanoate | ATP + CoA + Hexanoate (n-C6:0) → AMP + Hexanoyl-CoA (n-C6:0CoA) + Diphosphate | cytosol | - | - | -
Malonyl-CoA Decarboxylase cytoplasmic | H+ + Malonyl CoA → Acetyl-CoA + CO2 | cytosol | 4.1.1.9 | k141_62_34 | -
Fatty acid synthase  n C80   lumped reaction | Acetyl-CoA + 8 H+ + 3 Malonyl CoA + 6 NADPH → 3 CO2 + 4 CoA + 2 H2O + 6 NADP+ + Octanoate (n-C8:0) | cytosol | 2.3.1.85 | k141_83_15 | -
Fatty acid synthase  n C100 | 3 H+ + Malonyl CoA + 2 NADPH + Octanoate (n-C8:0) → CO2 + CoA + Decanoate (n-C10:0) + H2O + 2 NADP+ | cytosol | 2.3.1.85 | k141_83_15 | -
Fatty acid synthase  n C120 | Decanoate (n-C10:0) + 3 H+ + Malonyl CoA + 2 NADPH → CO2 + CoA + Dodecanoate (n-C12:0) + H2O + 2 NADP+ | cytosol | 2.3.1.85 | k141_83_15 | -
Fatty acid synthase  n C140 | Dodecanoate (n-C12:0) + 3 H+ + Malonyl CoA + 2 NADPH → CO2 + CoA + H2O + 2 NADP+ + Tetradecanoate (n-C14:0) | cytosol | 2.3.1.85 | k141_120_46 or k141_83_15 | -
Fatty acid synthase  n C160 | 3 H+ + Malonyl CoA + 2 NADPH + Tetradecanoate (n-C14:0) → CO2 + CoA + H2O + Hexadecanoate (n-C16:0) + 2 NADP+ | cytosol | 2.3.1.85 | k141_83_15 | -
Fatty acid synthase  n C180 | 3 H+ + Hexadecanoate (n-C16:0) + Malonyl CoA + 2 NADPH → CO2 + CoA + H2O + 2 NADP+ + Octadecanoate (n-C18:0) | cytosol | 2.3.1.85 | k141_83_15 | -
Fatty acid oxidation (octadecanoate) | ATP + 9 CoA + 8 FAD + 8 H2O + 8 NAD+ + Octadecanoate (n-C18:0) → 9 Acetyl-CoA + AMP + 8 FADH2 + 8 H+ + 8 NADH + Diphosphate | cytosol | - | - | -
Fatty acid synthase  n C181 | 4 H+ + Hexadecanoate (n-C16:0) + Malonyl CoA + 3 NADPH + O2 → CO2 + CoA + 3 H2O + 3 NADP+ + Octadecenoate (n-C18:1) | cytosol | - | k141_83_15 | -
FAO10 | ATP + 9 CoA + 7 FAD + 8 H2O + 8 NAD+ + Octadecenoate (n-C18:1) → 9 Acetyl-CoA + AMP + 7 FADH2 + 8 H+ + 8 NADH + Diphosphate | cytosol | - | - | -
Fatty acid synthase  n C161 | 4 H+ + Malonyl CoA + 3 NADPH + O2 + Tetradecanoate (n-C14:0) → CO2 + CoA + 3 H2O + Hexadecenoate (n-C16:1) + 3 NADP+ | cytosol | - | k141_83_15 | -
FAO11 | ATP + 8 CoA + 6 FAD + 7 H2O + Hexadecenoate (n-C16:1) + 7 NAD+ → 8 Acetyl-CoA + AMP + 6 FADH2 + 7 H+ + 7 NADH + Diphosphate | cytosol | - | - | -
Long-Chain-Fatty-Acid Coenzyme A Ligase | ATP + CoA + Dodecanoate (n-C12:0) → AMP + Dodecanoyl-CoA (n-C12:0CoA) + Diphosphate | cytosol | - | k141_133_5 | -